One subsystem of Lactobacillus crispatus strain UMNLC15 (Tjmoutinho/Lactobacillus), a genome-scale metabolic model of Lactobacillus crispatus: 7 reactions and 8 genes.
The model file names no subsystems; reactions are grouped by the subsystem or pathway that their identifiers have in BiGG, VMH, KEGG or MetaCyc, so a group may be only a fragment of its pathway.

1. D-xylose aldose-ketose-isomerase, EC 5.3.1.5
   Xylose <=> D-Lyxulose  (cytosol)
   Genes: 47770__SBML_DOTPSBML_DOT__peg_._170

2. UTP:alpha-D-glucose-1-phosphate uridylyltransferase, EC 2.7.7.9
   UTP + Glucose-1-phosphate <=> PPi + UDP-glucose  (cytosol)
   Genes: 47770__SBML_DOTPSBML_DOT__peg_._1413

3. rxn05122, EC 3.2.1.67
   H2O + Digalacturonate <=> 2 D-Galacturonate  (cytosol)
   Genes: 47770__SBML_DOTPSBML_DOT__peg_._2010

4. L-ribulose-5-phosphate 3-epimerase, EC 5.-.-.-, 5.1.3.1, 5.1.3.22
   L-ribulose-5-phosphate <=> L-Xylulose 5-phosphate  (cytosol)
   Genes: 47770__SBML_DOTPSBML_DOT__peg_._672

5. L-Arabitol:NADP+ 1-oxidoreductase, EC 1.1.1.21
   NADP + L-Lyxitol <=> NADPH + H+ + L-Arabinose  (cytosol)
   Genes: 47770__SBML_DOTPSBML_DOT__peg_._1015 or 47770__SBML_DOTPSBML_DOT__peg_._1846

6. L-Arabinose aldose-ketose-isomerase, EC 5.3.1.4
   L-Arabinose <=> L-Ribulose  (cytosol)
   Genes: 47770__SBML_DOTPSBML_DOT__peg_._176

7. L-xylulose 1-phosphate glycolaldehyde-lyase (glycerone-phosphate-forming), EC 4.1.2.19
   L-Xylulose 1-phosphate <=> Glycerone-phosphate + Glycolaldehyde  (cytosol)
   Genes: 47770__SBML_DOTPSBML_DOT__peg_._1312

Subsystem: Pentose and glucuronate interconversions